Reactions with no subsystem in Lactobacillus acidophilus CFH (part 1 of 2)
Subsystem of Lactobacillus acidophilus CFH (Tjmoutinho/Lactobacillus), a genome-scale metabolic model of Lactobacillus acidophilus CFH. It holds 252 reactions and 189 genes.

reaction | equation | compartment | EC | gene rule | PMID
N-Acyl-L-aspartate amidohydrolase | H2O + N-Acyl-L-aspartate ⇌ L-Aspartate + Carboxylic acid | cytosol | 3.5.1.15 | 1421011_._4_._peg_._643 | -
aminopeptidase | H2O + gly-asp-L ⇌ Glycine + L-Aspartate | cytosol | 3.4.13.18 | 1421011_._4_._peg_._1515 or 1421011_._4_._peg_._1062 | -
Gly-Phe aminopeptidase | H2O + Gly-Phe ⇌ Glycine + L-Phenylalanine | cytosol | 3.4.11.2 | 1421011_._4_._peg_._1515 or 1421011_._4_._peg_._1062 | -
aminopeptidase | H2O + L-alanylglycine ⇌ Glycine + L-Alanine | cytosol | 3.4.13.18 | 1421011_._4_._peg_._1515 or 1421011_._4_._peg_._1062 | -
Gly-Try aminopeptidase | H2O + Gly-Tyr ⇌ Glycine + L-Tyrosine | cytosol | 3.4.11.2 | 1421011_._4_._peg_._1515 or 1421011_._4_._peg_._1062 | -
aminopeptidase | H2O + Gly-Gln ⇌ Glycine + L-Glutamine | cytosol | 3.4.13.18 | 1421011_._4_._peg_._1515 or 1421011_._4_._peg_._1062 | -
Gly-Cys aminopeptidase | H2O + Gly-Cys ⇌ Glycine + L-Cysteine | cytosol | 3.4.11.2 | 1421011_._4_._peg_._1515 or 1421011_._4_._peg_._1062 | -
methionyl aminopeptidase | H2O + gly-glu-L ⇌ L-Glutamate + Glycine | cytosol | - | 1421011_._4_._peg_._1515 or 1421011_._4_._peg_._1062 | -
10-Formyltetrahydrofolate:L-glutamate ligase (ADP-forming) | ATP + L-Glutamate + 10-Formyltetrahydrofolate → ADP + Phosphate + H+ + 10-Formyl-THF-L-glutamate | cytosol | 6.3.2.12, 6.3.2.17 | 1421011_._4_._peg_._757 and 1421011_._4_._peg_._757 | -
methionyl aminopeptidase | H2O + ala-L-glu-L ⇌ L-Glutamate + L-Alanine | cytosol | - | 1421011_._4_._peg_._1515 or 1421011_._4_._peg_._1062 | -
4-Hydroxy-L-glutamate:2-oxoglutarate aminotransferase | 2-Oxoglutarate + 4-Hydroxy-L-glutamate ⇌ L-Glutamate + 4-Hydroxy-2-oxoglutarate | cytosol | 2.6.1.23 | 1421011_._4_._peg_._1845 or 1421011_._4_._peg_._1846 | -
ATP:L-glutamate 1-phosphotransferase | ATP + L-Glutamate + H+ ⇌ ADP + L-Glutamyl 1-phosphate | cytosol | 2.7.2.13 | 1421011_._4_._peg_._1304 | -
GramPositiveBiomass auto biomass | 41.2914 ATP + 0.00793966 NAD + 0.00793966 NADP + 0.00793966 CoA + 0.00793966 FAD + 0.00793966 Pyridoxal phosphate + 0.00793966 S-Adenosyl-L-methionine + 0.261005 L-Glutamate + 0.00793966 Heme + 0.00793966 Mn2+ + 0.409331 Glycine + 0.00793966 Zn2+ + 0.267561 L-Alanine + 0.0424026 GTP + 0.323695 L-Lysine + 0.148326 L-Aspartate + 0.00793966 GSH + 0.00793966 Sulfate + 0.193398 L-Arginine + 0.0261242 CTP + 0.261005 L-Glutamine + 0.216753 L-Serine + 0.00793966 TPP + 0.00793966 Cu2+ + 0.113498 L-Methionine + 0.0282247 UTP + 0.00793966 Ca2+ + 0.0544956 L-Tryptophan + 0.176189 L-Phenylalanine + 41.257 H+ + 0.11104 L-Tyrosine + 0.056954 L-Cysteine + 0.00793966 Tetrahydrofolate + 0.00793966 Cl- + 0.34746 L-Leucine + 0.0175645 dATP + 0.00793966 Putrescine + 0.0819482 L-Histidine + 0.161028 L-Proline + 0.148326 L-Asparagine + 0.00793966 Co2+ + 0.307716 L-Valine + 0.186842 L-Threonine + 0.00793966 Calomide + 0.00793966 10-Formyltetrahydrofolate + 0.00793966 K+ + 0.00793966 Riboflavin + 0.00931311 dGTP + 0.00793966 Mg + 0.00793966 Spermidine + 0.270429 L-Isoleucine + 0.00793966 5-Methyltetrahydrofolate + 0.00931311 dCTP + 0.0175645 TTP + 0.00793966 Siroheme + 0.00180606 Bactoprenyl diphosphate + 0.00793966 Fe2+ + 0.00793966 fe3 + 0.00180606 tcam + 0.00793966 ACP + 0.00793966 2-Demethylmenaquinone 8 + 0.00793966 Menaquinone 8 + 0.00858713 phosphatidylethanolamine dioctadecanoyl + 0.00858713 Phosphatidylglycerol dioctadecanoyl + 0.00793966 Ubiquinone-8 + 0.00180606 Peptidoglycan polymer (n subunits) + 0.00180606 glycerol teichoic acid (n=45), linked, unsubstituted + 0.00180606 glycerol teichoic acid (n=45), linked, D-ala substituted + 0.00180606 glycerol teichoic acid (n=45), linked, glucose substituted + 0.00858713 Diisoheptadecanoylphosphatidylethanolamine + 0.00858713 Dianteisoheptadecanoylphosphatidylethanolamine + 0.00858713 Diisoheptadecanoylphosphatidylglycerol + 0.00858713 Dianteisoheptadecanoylphosphatidylglycerol + 0.00180606 Stearoyllipoteichoic acid (n=24), linked, unsubstituted + 0.00180606 Isoheptadecanoyllipoteichoic acid (n=24), linked, unsubstituted + 0.00180606 Anteisoheptadecanoyllipoteichoic acid (n=24), linked, unsubstituted + 0.00180606 Stearoyllipoteichoic acid (n=24), linked, glucose substituted + 0.00180606 Isoheptadecanoyllipoteichoic acid (n=24), linked, glucose substituted + 0.00180606 Anteisoheptadecanoyllipoteichoic acid (n=24), linked, glucose substituted + 0.00180606 Stearoyllipoteichoic acid (n=24), linked, N-acetyl-D-glucosamine + 0.00180606 Isoheptadecanoyllipoteichoic acid (n=24), linked, N-acetyl-D-glucosamine + 0.00180606 Anteisoheptadecanoyllipoteichoic acid (n=24), linked, N-acetyl-D-glucosamine + 0.00180606 Stearoyllipoteichoic acid (n=24), linked, D-alanine substituted + 0.00180606 Isoheptadecanoyllipoteichoic acid (n=24), linked, D-alanine substituted + 0.00180606 Anteisoheptadecanoyllipoteichoic acid (n=24), linked, D-alanine substituted + 0.00858713 Stearoylcardiolipin (B. subtilis) + 0.00858713 Isoheptadecanoylcardiolipin (B. subtilis) + 0.00858713 Anteisoheptadecanoylcardiolipin (B. subtilis) + Protein biosynthesis + DNA replication + RNA transcription → 45.354 H2O + 41.257 ADP + 41.2491 Phosphate + 0.184902 PPi + 0.00793966 Dimethylbenzimidazole + 0.00793966 Cobinamide + Biomass + 0.00793966 apo-ACP + 0.00722423 Peptidoglycan polymer (n-1 subunits) | cytosol | - | - | -
Peptidoglycan subunit synthesis | Undecaprenyl-diphospho-N-acetylmuramoyl--N-acetylglucosamine-L-ala-D-glu-meso-2-6-diaminopimeloyl-D-ala-D-ala + Peptidoglycan polymer (n-1 subunits) ⇌ Bactoprenyl diphosphate + Peptidoglycan polymer (n subunits) | cytosol | - | 1421011_._4_._peg_._1540 or 1421011_._4_._peg_._363 | -
Teichoic acid (glucose substituted) export | Prenol-45n teichoic acid-glucose substituted + Peptidoglycan polymer (n-1 subunits) → H+ + Undecaprenylphosphate + glycerol teichoic acid (n=45), linked, glucose substituted | cytosol | 3.6.3.40 | - | -
Teichoic acid (unsubstituted) export | Prenol-45n teichoic acid + Peptidoglycan polymer (n-1 subunits) → H+ + Undecaprenylphosphate + glycerol teichoic acid (n=45), linked, unsubstituted | cytosol | 3.6.3.40 | - | -
Teichoic acid (D-alanine substituted) export | Prenol-45n teichoic acid-alanine substituted + Peptidoglycan polymer (n-1 subunits) → H+ + Undecaprenylphosphate + glycerol teichoic acid (n=45), linked, D-ala substituted | cytosol | 3.6.3.40 | - | -
methionyl aminopeptidase | H2O + ala-L-Thr-L ⇌ L-Alanine + L-Threonine | cytosol | - | 1421011_._4_._peg_._1515 or 1421011_._4_._peg_._1062 | -
aminopeptidase | H2O + Ala-Gln ⇌ L-Alanine + L-Glutamine | cytosol | 3.4.13.18 | 1421011_._4_._peg_._1515 or 1421011_._4_._peg_._1062 | -
aminopeptidase | H2O + ala-L-asp-L ⇌ L-Alanine + L-Aspartate | cytosol | 3.4.13.18 | 1421011_._4_._peg_._1515 or 1421011_._4_._peg_._1062 | -
aminopeptidase | H2O + Ala-His ⇌ L-Alanine + L-Histidine | cytosol | 3.4.13.18 | 1421011_._4_._peg_._1515 or 1421011_._4_._peg_._1062 | -
methionyl aminopeptidase | H2O + H+ + met-L-ala-L ⇌ L-Alanine + L-Methionine | cytosol | - | 1421011_._4_._peg_._1515 or 1421011_._4_._peg_._1062 | -
aminopeptidase | H2O + Gly-Met ⇌ Glycine + L-Methionine | cytosol | 3.4.13.18 | 1421011_._4_._peg_._1515 or 1421011_._4_._peg_._1062 | -
Gly-Leu aminopeptidase | H2O + Gly-Leu ⇌ Glycine + L-Leucine | cytosol | 3.4.11.2 | 1421011_._4_._peg_._1515 or 1421011_._4_._peg_._1062 | -
Glycodeoxycholate amidohydrolase | H2O + Glycodeoxycholate ⇌ Glycine + Deoxycholate | cytosol | 3.5.1.24 | 1421011_._4_._peg_._165 | -
methionyl aminopeptidase | H2O + gly-asn-L ⇌ Glycine + L-Asparagine | cytosol | - | 1421011_._4_._peg_._1515 or 1421011_._4_._peg_._1062 | -
Taurodeoxycholate amidohydrolase | H2O + Taurodeoxycholate ⇌ Taurine + Deoxycholate | cytosol | 3.5.1.24 | 1421011_._4_._peg_._165 | -
thiazole phosphate synthesis | ATP + L-Tyrosine + L-Cysteine + 1-deoxy-D-xylulose5-phosphate → H2O + CO2 + PPi + AMP + L-Alanine + 2 H+ + 4-Methyl-5--2-phosphoethyl-thiazole + 4-Hydroxy-benzylalcohol | cytosol | - | 1421011_._4_._peg_._346 | -
O-Acylcarnitine acylhydrolase | H2O + O-Acylcarnitine ⇌ Carboxylic acid + H+ + Carnitine | cytosol | 3.1.1.28 | 1421011_._4_._peg_._1853 | -
rxn07056 | H2O + Amide ⇌ NH3 + Carboxylic acid | cytosol | 3.5.1.1, 3.5.1.12, 3.5.1.19 | 1421011_._4_._peg_._1631 or 1421011_._4_._peg_._57 | -
isohexadecanoyl-lipoteichoic acid synthesis (n=24), linked, unsubstituted | 24 CDPglycerol + Diglucosyl-1,2 diisohexadecanoylglycerol ⇌ 24 CMP + 24 H+ + Isohexadecanoyllipoteichoic acid (n=24), linked, unsubstituted | cytosol | 2.7.8.12 | 1421011_._4_._peg_._161 | -
isohexadecanoyl-lipoteichoic acid synthesis (n=24), unlinked, D-alanine substituted | 24 ATP + 24 D-Alanine + Isohexadecanoyllipoteichoic acid (n=24), linked, unsubstituted → 24 PPi + 24 AMP + 48 H+ + Isohexadecanoyllipoteichoic acid (n=24), linked, D-alanine substituted | cytosol | - | 1421011_._4_._peg_._1547 | -
isohexadecanoyl-lipoteichoic acid synthesis (n=24), linked, glucose substituted | 24 UDP-glucose + Isohexadecanoyllipoteichoic acid (n=24), linked, unsubstituted ⇌ 24 UDP + Isohexadecanoyllipoteichoic acid (n=24), linked, glucose substituted | cytosol | 2.4.1.52 | 1421011_._4_._peg_._157 | -
DNA replication | → DNA replication | cytosol | - | (1421011_._4_._peg_._1 or 1421011_._4_._peg_._1465) and 1421011_._4_._peg_._1049 and 1421011_._4_._peg_._107 and 1421011_._4_._peg_._166 and 1421011_._4_._peg_._1682 and 1421011_._4_._peg_._321 and 1421011_._4_._peg_._332 and 1421011_._4_._peg_._339 and 1421011_._4_._peg_._340 and 1421011_._4_._peg_._396 and 1421011_._4_._peg_._397 and 1421011_._4_._peg_._491 and 1421011_._4_._peg_._493 and 1421011_._4_._peg_._494 and 1421011_._4_._peg_._497 and 1421011_._4_._peg_._498 and 1421011_._4_._peg_._737 and 1421011_._4_._peg_._862 and 1421011_._4_._peg_._924 | -
ATP:D-ribose-5-phosphate 1-phosphotransferase | ATP + H+ + ribose-5-phosphate ⇌ ADP + Ribose 1,5-bisphosphate | cytosol | 2.7.1.18 | 1421011_._4_._peg_._787 | -
isohexadecanoyl-phosphatidate cytidylyltransferase | CTP + 1,2-diisohexadecanoyl-sn-glycerol 3-phosphate ⇌ PPi + H+ + CDP-1,2-diisohexadecanoylglycerol | cytosol | 2.7.7.41 | 1421011_._4_._peg_._954 | -
isohexadecanoyl-CDPdiacylglycerol:sn-glycerol-3-phosphate 3-phosphatidyltransferase | Glycerol-3-phosphate + CDP-1,2-diisohexadecanoylglycerol ⇌ CMP + Diisohexadecanoylphosphatidylglycerophosphate | cytosol | 2.7.8.5 | 1421011_._4_._peg_._1635 | -
rxn03463 | CMP-N-acetylneuraminate + GT1a ⇌ CMP + H+ + GQ1 | cytosol | 2.4.99.8 | 1421011_._4_._peg_._1055 | -
Acylneuraminyl hydrolase | Neu5Ac + GT1b ⇌ H2O + GQ1 | cytosol | 3.2.1.18 | 1421011_._4_._peg_._64 | -
Lactose galactohydrolase | H2O + LACT ⇌ D-Glucose + Galactose | cytosol | 3.2.1.108, 3.2.1.23 | 1421011_._4_._peg_._1721 or (1421011_._4_._peg_._1088 or 1421011_._4_._peg_._680) or 1421011_._4_._peg_._1720 or (1421011_._4_._peg_._1088 or 1421011_._4_._peg_._680) | -
Maltodextrin glucosidase (maltopentaose) | H2O + Maltopentaose ⇌ D-Glucose + Maltotetraose | cytosol | - | 1421011_._4_._peg_._1270 | -
Maltodextrin glucosidase (maltohexaose) | H2O + Maltohexaose ⇌ D-Glucose + Maltopentaose | cytosol | - | 1421011_._4_._peg_._1270 | -
Maltodextrin glucosidase (maltotetraose) | H2O + Maltotetraose ⇌ D-Glucose + Amylotriose | cytosol | - | 1421011_._4_._peg_._1270 | -
D-glucose aldose-ketose-isomerase | D-Glucose ⇌ D-Fructose | cytosol | 5.3.1.5 | 1421011_._4_._peg_._800 | -
ATP:D-fructose 6-phosphotransferase | ATP + D-Fructose ⇌ ADP + H+ + D-fructose-6-phosphate | cytosol | 2.7.1.1, 2.7.1.4 | 1421011_._4_._peg_._484 | -
ITP:D-fructose-6-phosphate 1-phosphotransferase | ITP + D-fructose-6-phosphate ⇌ H+ + IDP + D-fructose-1,6-bisphosphate | cytosol | 2.7.1.11 | 1421011_._4_._peg_._1490 or 1421011_._4_._peg_._1491 | -
UTP:D-fructose-6-phosphate 1-phosphotransferase | UTP + D-fructose-6-phosphate ⇌ UDP + H+ + D-fructose-1,6-bisphosphate | cytosol | 2.7.1.11 | 1421011_._4_._peg_._1490 or 1421011_._4_._peg_._1491 | -
ADP:D-fructose-6-phosphate 1-phosphotransferase | ADP + D-fructose-6-phosphate ⇌ AMP + 2 H+ + D-fructose-1,6-bisphosphate | cytosol | 2.7.1.146 | 1421011_._4_._peg_._1701 or 1421011_._4_._peg_._222 | -
CTP:D-fructose-6-phosphate 1-phosphotransferase | CTP + D-fructose-6-phosphate ⇌ H+ + CDP + D-fructose-1,6-bisphosphate | cytosol | 2.7.1.11 | 1421011_._4_._peg_._1490 or 1421011_._4_._peg_._1491 | -
D-mannose-6-phosphate aldose-ketose-isomerase | D-mannose-6-phosphate ⇌ D-fructose-6-phosphate | cytosol | 5.3.1.8 | 1421011_._4_._peg_._1860 | -
D-glucose-6-phosphate aldose-ketose-isomerase | D-glucose-6-phosphate ⇌ D-fructose-6-phosphate | cytosol | 5.3.1.9 | 1421011_._4_._peg_._800 | -
Maltodextrin glucosidase (maltoheptaose) | H2O + Maltoheptaose ⇌ D-Glucose + Maltohexaose | cytosol | - | 1421011_._4_._peg_._1270 | -
beta-glucosidase (methyl-alpha-D-glucoside) | H2O + alpha-Methyl-D-glucoside ⇌ D-Glucose + Methanol | cytosol | 3.2.1.21 | 1421011_._4_._peg_._64 | -
beta-glucosidase | H2O + beta-Methylglucoside ⇌ D-Glucose + Methanol | cytosol | 3.2.1.21 | 1421011_._4_._peg_._64 | -
Gal-beta1->3GalNAc-beta1->4Gal-beta1->4Glc-beta1->1'Cer galactohydrolase | H2O + GA1 ⇌ Galactose + GA2 | cytosol | 3.2.1.23 | 1421011_._4_._peg_._1088 or 1421011_._4_._peg_._680 | -
rxn06752 | H2O + GM2 ⇌ Neu5Ac + GA2 | cytosol | 3.2.1.18 | 1421011_._4_._peg_._64 | -
rxn06394 | Neu5Ac + LacCer ⇌ H2O + GM3 | cytosol | 3.2.1.18 | 1421011_._4_._peg_._64 | -
rxn03467 | H2O + GT1b ⇌ Neu5Ac + GD1b | cytosol | 3.2.1.18 | 1421011_._4_._peg_._64 | -
rxn06760 | Neu5Ac + GM1 ⇌ H2O + GD1a | cytosol | 3.2.1.18 | 1421011_._4_._peg_._64 | -
rxn03185 | CMP-N-acetylneuraminate + GD1a ⇌ CMP + H+ + GT1b | cytosol | 2.4.99.8 | 1421011_._4_._peg_._1055 | -
rxn06759 | CMP-N-acetylneuraminate + GM1 ⇌ CMP + H+ + GD1b | cytosol | 2.4.99.8 | 1421011_._4_._peg_._1055 | -
ATP:nucleoside-phosphate phosphotransferase | ATP + Nucleoside phosphate ⇌ ADP + NDP | cytosol | 2.7.4.4 | 1421011_._4_._peg_._1051 | -
L-Serine hydro-lyase (adding homocysteine) | L-Serine + Homocysteine ⇌ H2O + Cystathionine | cytosol | 4.2.1.22 | 1421011_._4_._peg_._432 or 1421011_._4_._peg_._432 | -
CDP-diacylglycerol synthetase (n-C14:1) | CTP + 1,2-ditetradec-7-enoyl-sn-glycerol 3-phosphate ⇌ PPi + H+ + CDP-1,2-ditetradec-7-enoylglycerol | cytosol | 2.7.7.41 | 1421011_._4_._peg_._954 | -
Phosphatidylglycerol synthase (n-C14:1) | Glycerol-3-phosphate + CDP-1,2-ditetradec-7-enoylglycerol ⇌ CMP + Phosphatidylglycerophosphate ditetradec-7-enoyl | cytosol | 2.7.8.5 | 1421011_._4_._peg_._1635 | -
O3-acetyl-L-serine:thiosulfate 2-amino-2-carboxyethyltransferase (reducing, L-cysteine-forming) | H2S2O3 + O-Acetyl-L-serine + trdrd → Acetate + H+ + Sulfite + L-Cysteine + trdox | cytosol | 2.5.1.47, 2.5.1.49 | 1421011_._4_._peg_._1381 | -
citrate oxaloacetate-lyase (forming acetate from the pro-S carboxymethyl group of citrate) | Citrate ⇌ Acetate + Oxaloacetate | cytosol | 4.1.3.6 | 1421011_._4_._peg_._35 or 1421011_._4_._peg_._34 or 1421011_._4_._peg_._36 | -
Glycerophosphodiester phosphodiesterase (Glycerophosphoglycerol) | H2O + Glycerophosphoglycerol ⇌ H+ + Glycerol-3-phosphate + Glycerol | cytosol | 3.1.4.46 | 1421011_._4_._peg_._1156 or 1421011_._4_._peg_._139 or 1421011_._4_._peg_._689 | -
isopentadecanoyl-CDPdiacylglycerol:sn-glycerol-3-phosphate 3-phosphatidyltransferase | Glycerol-3-phosphate + CDP-1,2-diisopentadecanoylglycerol ⇌ CMP + Diisopentadecanoylphosphatidylglycerophosphate | cytosol | 2.7.8.5 | 1421011_._4_._peg_._1635 | -
anteisopentadecanoyl-CDPdiacylglycerol:sn-glycerol-3-phosphate 3-phosphatidyltransferase | Glycerol-3-phosphate + CDP-1,2-dianteisopentadecanoylglycerol ⇌ CMP + Dianteisopentadecanoylphosphatidylglycerophosphate | cytosol | 2.7.8.5 | 1421011_._4_._peg_._1635 | -
Phosphatidylglycerol synthase (n-C16:0) | Glycerol-3-phosphate + CDP-1,2-dihexadecanoylglycerol ⇌ CMP + Phosphatidylglycerophosphate dihexadecanoyl | cytosol | 2.7.8.5 | 1421011_._4_._peg_._1635 | -
Phosphatidylglycerol synthase (n-C18:1) | Glycerol-3-phosphate + CDP-1,2-dioctadec-11-enoylglycerol ⇌ CMP + Phosphatidylglycerophosphate dioctadec-11-enoyl | cytosol | 2.7.8.5 | 1421011_._4_._peg_._1635 | -
Phosphatidylglycerol synthase (n-C18:0) | Glycerol-3-phosphate + CDP-1,2-dioctadecanoylglycerol ⇌ CMP + Phosphatidylglycerophosphate dioctadecanoyl | cytosol | 2.7.8.5 | 1421011_._4_._peg_._1635 | -
anteisoheptadecanoyl-CDPdiacylglycerol:sn-glycerol-3-phosphate 3-phosphatidyltransferase | Glycerol-3-phosphate + CDP-1,2-dianteisoheptadecanoylglycerol ⇌ CMP + Dianteisoheptadecanoylphosphatidylglycerophosphate | cytosol | 2.7.8.5 | 1421011_._4_._peg_._1635 | -
anteisoheptadecanoyl-Phosphatidylglycerophosphate phosphohydrolase | H2O + Dianteisoheptadecanoylphosphatidylglycerophosphate → Phosphate + H+ + Dianteisoheptadecanoylphosphatidylglycerol | cytosol | 3.1.3.27 | - | -
anteisoheptadecanoyl-cardiolipin synthase | 2 Dianteisoheptadecanoylphosphatidylglycerol → Glycerol + Anteisoheptadecanoylcardiolipin (B. subtilis) | cytosol | - | - | -
Phosphatidylglycerol synthase (n-C14:0) | Glycerol-3-phosphate + CDP-1,2-ditetradecanoylglycerol ⇌ CMP + Phosphatidylglycerophosphate ditetradecanoyl | cytosol | 2.7.8.5 | 1421011_._4_._peg_._1635 | -
isoheptadecanoyl-CDPdiacylglycerol:sn-glycerol-3-phosphate 3-phosphatidyltransferase | Glycerol-3-phosphate + CDP-1,2-diisoheptadecanoylglycerol ⇌ CMP + Diisoheptadecanoylphosphatidylglycerophosphate | cytosol | 2.7.8.5 | 1421011_._4_._peg_._1635 | -
isoheptadecanoyl-Phosphatidylglycerophosphate phosphohydrolase | H2O + Diisoheptadecanoylphosphatidylglycerophosphate → Phosphate + H+ + Diisoheptadecanoylphosphatidylglycerol | cytosol | 3.1.3.27 | - | -
isoheptadecanoyl-cardiolipin synthase | 2 Diisoheptadecanoylphosphatidylglycerol → Glycerol + Isoheptadecanoylcardiolipin (B. subtilis) | cytosol | - | - | -
isotetradecanoyl-CDPdiacylglycerol:sn-glycerol-3-phosphate 3-phosphatidyltransferase | Glycerol-3-phosphate + CDP-1,2-diisotetradecanoylglycerol ⇌ CMP + Diisotetradecanoylphosphatidylglycerophosphate | cytosol | 2.7.8.5 | 1421011_._4_._peg_._1635 | -
Phosphatidylglycerol synthase (n-C12:0) | Glycerol-3-phosphate + CDP-1,2-didodecanoylglycerol ⇌ CMP + Phosphatidylglycerophosphate didodecanoyl | cytosol | 2.7.8.5 | 1421011_._4_._peg_._1635 | -
Phosphatidylglycerol synthase (n-C16:1) | Glycerol-3-phosphate + CDP-1,2-dihexadec-9-enoylglycerol ⇌ CMP + Phosphatidylglycerophosphate dihexadec-9-enoyl | cytosol | 2.7.8.5 | 1421011_._4_._peg_._1635 | -
isoheptadecanoyl-glycerol-3-phosphate O-acyltransferase | Glycerol-3-phosphate + fa11coa → CoA + 1-isoheptadecanoyl-sn-glycerol 3-phosphate | cytosol | 2.3.1.15 | - | -
isoheptadecanoyl-1-acylglycerol-3-phosphate O-acyltransferase | fa11coa + 1-isoheptadecanoyl-sn-glycerol 3-phosphate → CoA + H+ + 1,2-diisoheptadecanoyl-sn-glycerol 3-phosphate | cytosol | 2.3.1.51 | - | -
isoheptadecanoyl-phosphatidate cytidylyltransferase | CTP + 1,2-diisoheptadecanoyl-sn-glycerol 3-phosphate ⇌ PPi + H+ + CDP-1,2-diisoheptadecanoylglycerol | cytosol | 2.7.7.41 | 1421011_._4_._peg_._954 | -
isoheptadecanoyl-CDPdiacylglycerol-serine O-phosphatidyltransferase | L-Serine + CDP-1,2-diisoheptadecanoylglycerol → CMP + 2 H+ + Diisoheptadecanoylphosphatidylserine | cytosol | 2.7.8.8 | - | -
isoheptadecanoyl-phosphatidylserine decarboxylase | 2 H+ + Diisoheptadecanoylphosphatidylserine → CO2 + Diisoheptadecanoylphosphatidylethanolamine | cytosol | 4.1.1.65 | - | -
isoheptadecanoyl-phosphatidic acid phosphatase | H2O + 1,2-diisoheptadecanoyl-sn-glycerol 3-phosphate → Phosphate + H+ + 1,2-Diisoheptadecanoyl-sn-glycerol | cytosol | 3.1.3.4 | - | -
isoheptadecanoyl-UDP-glucosyltransferase (monoglucosyl) | UDP-glucose + 1,2-Diisoheptadecanoyl-sn-glycerol → UDP + Monoglucosyl-1,2 diisoheptadecanoylglycerol | cytosol | - | - | -
isoheptadecanoyl-UDP-glucosyltransferase (diglucosyl) | UDP-glucose + Monoglucosyl-1,2 diisoheptadecanoylglycerol → UDP + Diglucosyl-1,2 diisoheptadecanoylglycerol | cytosol | - | - | -
isoheptadecanoyl-lipoteichoic acid synthesis (n=24), linked, unsubstituted | 24 CDPglycerol + Diglucosyl-1,2 diisoheptadecanoylglycerol ⇌ 24 CMP + 24 H+ + Isoheptadecanoyllipoteichoic acid (n=24), linked, unsubstituted | cytosol | 2.7.8.12 | 1421011_._4_._peg_._161 | -
isoheptadecanoyl-lipoteichoic acid synthesis (n=24), linked, glucose substituted | 24 UDP-glucose + Isoheptadecanoyllipoteichoic acid (n=24), linked, unsubstituted ⇌ 24 UDP + Isoheptadecanoyllipoteichoic acid (n=24), linked, glucose substituted | cytosol | 2.4.1.52 | 1421011_._4_._peg_._157 | -
isoheptadecanoyl-lipoteichoic acid synthesis (n=24), unlinked, D-alanine substituted | 24 ATP + 24 D-Alanine + Isoheptadecanoyllipoteichoic acid (n=24), linked, unsubstituted → 24 PPi + 24 AMP + 48 H+ + Isoheptadecanoyllipoteichoic acid (n=24), linked, D-alanine substituted | cytosol | - | 1421011_._4_._peg_._1547 | -
isoheptadecanoyl-lipoteichoic acid synthesis (n=24), linked, N-acetylglucosamine substituted | 24 UDP-N-acetylglucosamine + Isoheptadecanoyllipoteichoic acid (n=24), linked, unsubstituted → 24 UDP + Isoheptadecanoyllipoteichoic acid (n=24), linked, N-acetyl-D-glucosamine | cytosol | 2.7.8.- | - | -
Lysophospholipase L2 (2-acylglycerophosphotidate, n-C18:0) | 2 H+ + Glycerol-3-phosphate + ocdca → H2O + 2-octadecanoyl-sn-glycerol 3-phosphate | cytosol | 3.1.1.5 | - | -
Phospholipase A1 (phosphatidate, n-C18:0) (periplasm) | H+ + ocdca + 2-octadecanoyl-sn-glycerol 3-phosphate → H2O + 1,2-dioctadecanoyl-sn-glycerol 3-phosphate | cytosol | 3.1.1.32 | - | -
CDP-diacylglycerol synthetase (n-C18:0) | CTP + 1,2-dioctadecanoyl-sn-glycerol 3-phosphate ⇌ PPi + H+ + CDP-1,2-dioctadecanoylglycerol | cytosol | 2.7.7.41 | 1421011_._4_._peg_._954 | -
Phosphatidate phosphatase (n-C18:0) | H2O + 1,2-dioctadecanoyl-sn-glycerol 3-phosphate → Phosphate + H+ + 1,2-Diacyl-sn-glycerol dioctadecanoyl | cytosol | 3.1.3.4 | - | -
stearoyl-UDP-glucosyltransferase (monoglucosyl) | UDP-glucose + 1,2-Diacyl-sn-glycerol dioctadecanoyl → UDP + Monoglucosyl-1,2 distearoylglycerol | cytosol | - | - | -
stearoyl-UDP-glucosyltransferase (diglucosyl) | UDP-glucose + Monoglucosyl-1,2 distearoylglycerol → UDP + Diglucosyl-1,2 distearoylglycerol | cytosol | - | - | -
stearoyl-lipoteichoic acid synthesis (n=24), linked, unsubstituted | 24 CDPglycerol + Diglucosyl-1,2 distearoylglycerol ⇌ 24 CMP + 24 H+ + Stearoyllipoteichoic acid (n=24), linked, unsubstituted | cytosol | 2.7.8.12 | 1421011_._4_._peg_._161 | -
stearoyl-lipoteichoic acid synthesis (n=24), linked, glucose substituted | 24 UDP-glucose + Stearoyllipoteichoic acid (n=24), linked, unsubstituted ⇌ 24 UDP + Stearoyllipoteichoic acid (n=24), linked, glucose substituted | cytosol | 2.4.1.52 | 1421011_._4_._peg_._157 | -
stearoyl-lipoteichoic acid synthesis (n=24), unlinked, D-alanine substituted | 24 ATP + 24 D-Alanine + Stearoyllipoteichoic acid (n=24), linked, unsubstituted → 24 PPi + 24 AMP + 48 H+ + Stearoyllipoteichoic acid (n=24), linked, D-alanine substituted | cytosol | - | 1421011_._4_._peg_._1547 | -
stearoyl-lipoteichoic acid synthesis (n=24), linked, N-acetylglucosamine substituted | 24 UDP-N-acetylglucosamine + Stearoyllipoteichoic acid (n=24), linked, unsubstituted → 24 UDP + Stearoyllipoteichoic acid (n=24), linked, N-acetyl-D-glucosamine | cytosol | 2.7.8.- | - | -
anteisoheptadecanoyl-glycerol-3-phosphate O-acyltransferase | Glycerol-3-phosphate + fa12coa → CoA + 1-anteisoheptadecanoyl-sn-glycerol 3-phosphate | cytosol | 2.3.1.15 | - | -
anteisoheptadecanoyl-1-acylglycerol-3-phosphate O-acyltransferase | fa12coa + 1-anteisoheptadecanoyl-sn-glycerol 3-phosphate → CoA + H+ + 1,2-dianteisoheptadecanoyl-sn-glycerol 3-phosphate | cytosol | 2.3.1.51 | - | -
anteisoheptadecanoyl-phosphatidate cytidylyltransferase | CTP + 1,2-dianteisoheptadecanoyl-sn-glycerol 3-phosphate ⇌ PPi + H+ + CDP-1,2-dianteisoheptadecanoylglycerol | cytosol | 2.7.7.41 | 1421011_._4_._peg_._954 | -
anteisoheptadecanoyl-CDPdiacylglycerol-serine O-phosphatidyltransferase | L-Serine + CDP-1,2-dianteisoheptadecanoylglycerol → CMP + 2 H+ + Dianteisoheptadecanoylphosphatidylserine | cytosol | 2.7.8.8 | - | -
anteisoheptadecanoyl-phosphatidylserine decarboxylase | 2 H+ + Dianteisoheptadecanoylphosphatidylserine → CO2 + Dianteisoheptadecanoylphosphatidylethanolamine | cytosol | 4.1.1.65 | - | -
anteisoheptadecanoyl-phosphatidic acid phosphatase | H2O + 1,2-dianteisoheptadecanoyl-sn-glycerol 3-phosphate → Phosphate + H+ + 1,2-Dianteisoheptadecanoyl-sn-glycerol | cytosol | 3.1.3.4 | - | -
anteisoheptadecanoyl-UDP-glucosyltransferase (monoglucosyl) | UDP-glucose + 1,2-Dianteisoheptadecanoyl-sn-glycerol → UDP + Monoglucosyl-1,2 dianteisoheptadecanoylglycerol | cytosol | - | - | -
anteisoheptadecanoyl-UDP-glucosyltransferase (diglucosyl) | UDP-glucose + Monoglucosyl-1,2 dianteisoheptadecanoylglycerol → UDP + Diglucosyl-1,2 dianteisoheptadecanoylglycerol | cytosol | - | - | -
anteisoheptadecanoyl-lipoteichoic acid synthesis (n=24), linked, unsubstituted | 24 CDPglycerol + Diglucosyl-1,2 dianteisoheptadecanoylglycerol ⇌ 24 CMP + 24 H+ + Anteisoheptadecanoyllipoteichoic acid (n=24), linked, unsubstituted | cytosol | 2.7.8.12 | 1421011_._4_._peg_._161 | -
anteisoheptadecanoyl-lipoteichoic acid synthesis (n=24), linked, glucose substituted | 24 UDP-glucose + Anteisoheptadecanoyllipoteichoic acid (n=24), linked, unsubstituted ⇌ 24 UDP + Anteisoheptadecanoyllipoteichoic acid (n=24), linked, glucose substituted | cytosol | 2.4.1.52 | 1421011_._4_._peg_._157 | -
anteisoheptadecanoyl-lipoteichoic acid synthesis (n=24), unlinked, D-alanine substituted | 24 ATP + 24 D-Alanine + Anteisoheptadecanoyllipoteichoic acid (n=24), linked, unsubstituted → 24 PPi + 24 AMP + 48 H+ + Anteisoheptadecanoyllipoteichoic acid (n=24), linked, D-alanine substituted | cytosol | - | 1421011_._4_._peg_._1547 | -
anteisoheptadecanoyl-lipoteichoic acid synthesis (n=24), linked, N-acetylglucosamine substituted | 24 UDP-N-acetylglucosamine + Anteisoheptadecanoyllipoteichoic acid (n=24), linked, unsubstituted → 24 UDP + Anteisoheptadecanoyllipoteichoic acid (n=24), linked, N-acetyl-D-glucosamine | cytosol | 2.7.8.- | - | -
NADH dehydrogenase (menaquinone-8 & 0 protons) | NADH + H+ + Menaquinone 8 → NAD + Menaquinol 8 | cytosol | 1.6.5.3 | 1421011_._4_._peg_._1182 or 1421011_._4_._peg_._1183 | -
quinone reductase | NADH + H+ + 2-Demethylmenaquinone 8 ⇌ NAD + 2-Demethylmenaquinol 8 | cytosol | 1.6.5.2, 1.6.5.3 | 1421011_._4_._peg_._1182 or 1421011_._4_._peg_._1183 | -
rxn02687 | NAD + (R)-Mandelate ⇌ NADH + H+ + Benzoylformate | cytosol | 1.1.1.379, 1.2.1.- | 1421011_._4_._peg_._90 | -
2-Aryl-2-methylmalonate carboxy-lyase | H+ + 2-Aryl-2-methylmalonate ⇌ CO2 + 2-Arylpropionate | cytosol | 4.1.1.76 | 1421011_._4_._peg_._724 | -
ATP:sedoheptulose 1-phosphotransferase | ATP + Volemulose ⇌ ADP + Sedoheptulose 1-phosphate | cytosol | 2.7.1.3 | 1421011_._4_._peg_._1031 | -
reduced-riboflavin:NAD+ oxidoreductase | NADH + 2 H+ + Riboflavin ⇌ NAD + Reduced riboflavin | cytosol | 1.5.1.30, 1.5.1.41 | 1421011_._4_._peg_._1058 | -
NAD kinase (dTTP) | NAD + TTP ⇌ NADP + H+ + dTDP | cytosol | 2.7.1.23 | 1421011_._4_._peg_._1809 | -